322159.8.PATRIC.KEGGprot.bhi (csbl/cdifficile_diet_interactions): Biosynthesis of unsaturated fatty acids
Organism: an organism or community that the file does not name
11 reactions and 2 genes.
The model file names no subsystems; reactions are grouped by the subsystem or pathway that their identifiers have in BiGG, VMH, KEGG or MetaCyc, so a group may be only a fragment of its pathway.
Identifiers like rst:ATY39_10555 are KEGG genes, often of other species, which seem to stand in for this genome's matching genes.

1. rxn11714, EC 3.1.2.2
   (5Z,8Z,11Z,14Z,17Z)-Icosapentaenoyl-CoA + H2O => Eicosapentaenoic acid + CoA + H+  (cytosol)
   Genes: rst:ATY39_10555

2. rxn11717, EC 3.1.2.2
   8,11,14-Icosatrienoyl-CoA + H2O => 8,11,14-Icosatrienoate + CoA + H+  (cytosol)
   Genes: rst:ATY39_10555

3. Arachidoyl-Coa Hydrolase, EC 3.1.2.2
   Icosanoyl-CoA + H2O => Arachidic acid + CoA + H+  (cytosol)
   Genes: rst:ATY39_10555

4. Oleoyl-CoA hydrolase, EC 3.1.2.-, 3.1.2.2
   Oleoyl-CoA + H2O => Oleate + CoA + H+  (cytosol)
   Genes: rst:ATY39_10555

5. rxn11713, EC 3.1.2.2
   alpha-Linolenoyl-CoA + H2O => Linolenate + CoA + H+  (cytosol)
   Genes: rst:ATY39_10555

6. Stearoyl-CoA hydrolase, EC 3.1.2.2
   strcoa + H2O => ocdca + CoA + H+  (cytosol)
   Genes: rst:ATY39_10555

7. rxn11715, EC 3.1.2.2
   (4Z,7Z,10Z,13Z,16Z,19Z)-Docosahexaenoyl-CoA + H2O => Docosahexaenoic acid + CoA + H+  (cytosol)
   Genes: rst:ATY39_10555

8. LINOLEOYL-RXN, EC 3.1.2.-, 3.1.2.2
   Linoleoyl-CoA + H2O => Linoleate + CoA + H+  (cytosol)
   Genes: rst:ATY39_10555

9. rxn11716, EC 3.1.2.2
   gamma-Linolenoyl-CoA + H2O => Gamolenic acid + CoA + H+  (cytosol)
   Genes: rst:ATY39_10555

10. R08183, EC 3.1.2.2
   Arachidonyl-CoA + H2O => Arachidonate + CoA + H+  (cytosol)
   Genes: rst:ATY39_10555

11. rxn07573, EC 1.1.1.-
   3-Oxostearoyl-CoA + NADPH + H+ <=> 3-Hydroxystearoyl-CoA + NADP  (cytosol)
   Genes: ste:STER_0433

Genes: rst:ATY39_10555, ste:STER_0433